Reactions with no subsystem in Streptococcus agalactiae FSL S3 003
Subsystem of AGORA2 Streptococcus agalactiae FSL S3 003, a genome-scale metabolic model of Streptococcus agalactiae FSL S3 003, version 2.01. It holds 13 reactions and 19 genes.

reaction | equation | compartment | EC | gene rule | PMID
ATPS4: ATP synthase (four protons for one ATP) | ADP [cytosol] + 4 proton [extracellular space] + hydrogenphosphate [cytosol] -> ATP [cytosol] + Water [cytosol] + 3 proton [cytosol] | several | 3.6.3.14 | SAG0048_RS113610 and unknown gene and (SAG0048_RS113595 or WP_000068054.1) and SAG0048_RS113615 and unknown gene and SAG0048_RS113600 and unknown genes and SAG0048_RS113605 | -
CYTBD: cytochrome oxidase bd (ubiquinol-8: 2 protons) | 2 proton [cytosol] + 0.5 O2 [cytosol] + Ubiquinol-8 [cytosol] -> Water [cytosol] + 2 proton [extracellular space] + Ubiquinone-8 [cytosol] | several | 1.10.3.14 | 1154806.3.1933.peg or 1154806.3.1934_17.peg | -
FLVRx: flavin reductase (NAD) | proton + Nicotinamide adenine dinucleotide - reduced + Riboflavin -> Nicotinamide adenine dinucleotide + Reduced riboflavin | cytosol | 1.5.1.36, 1.5.1.41 | SAG0048_RS116425 | -
FRDOr: ferredoxin oxidoreductase | Reduced ferredoxin + Nicotinamide adenine dinucleotide phosphate <-> Oxidized ferredoxin + proton + Nicotinamide adenine dinucleotide phosphate - reduced | cytosol | 1.18.1.2 | WP_001044158.1 | -
HYD1: hydrogenase (ubiquinone-8: 2 protons) | Hydrogen [cytosol] + 2 proton [cytosol] + Ubiquinone-8 [cytosol] -> 2 proton [extracellular space] + Ubiquinol-8 [cytosol] | several | 1.12.99.6 | unknown genes and (SAG0048_RS112015 or WP_000151499.1) and unknown genes | -
NADH5: NADH dehydrogenase (ubiquinone-8 ) | proton + Nicotinamide adenine dinucleotide - reduced + Ubiquinone-8 -> Nicotinamide adenine dinucleotide + Ubiquinol-8 | cytosol | 1.6.5.3 | QOR44_RS02615 or SAG0048_RS112010 or SAG0048_RS114825 or SAG0048_RS114115 or QOR44_RS08480 | -
NADH6: NADH dehydrogenase (ubiquinone-8 & 3.5 protons) | 4.5 proton [cytosol] + Nicotinamide adenine dinucleotide - reduced [cytosol] + Ubiquinone-8 [cytosol] -> 3.5 proton [extracellular space] + Nicotinamide adenine dinucleotide [cytosol] + Ubiquinol-8 [cytosol] | several | 1.6.5.3 | WP_000137253.1 or nox | -
NADH8: NADH dehydrogenase (demethylmenaquinone-8 & 2.8 protons) | 2-Demethylmenaquinone 8 [cytosol] + 3.8 proton [cytosol] + Nicotinamide adenine dinucleotide - reduced [cytosol] -> 2-Demethylmenaquinol 8 [cytosol] + 2.8 proton [extracellular space] + Nicotinamide adenine dinucleotide [cytosol] | several | 1.6.5.3 | WP_000137253.1 or nox | -
NADH9: NADH dehydrogenase (demethylmenaquinone-8 & 0 protons) | 2-Demethylmenaquinone 8 + proton + Nicotinamide adenine dinucleotide - reduced -> 2-Demethylmenaquinol 8 + Nicotinamide adenine dinucleotide | cytosol | 1.6.5.3 | SAG0048_RS114825 or SAG0048_RS112010 or SAG0048_RS114115 or QOR44_RS08480 or QOR44_RS02615 | -
CYTBD2: cytochrome oxidase bd (menaquinol-8: 2 protons) | 2 proton [cytosol] + Menaquinol 8 [cytosol] + 0.5 O2 [cytosol] -> Water [cytosol] + 2 proton [extracellular space] + Menaquinone 8 [cytosol] | several | 1.10.3.12 | 1154806.3.1933.peg or 1154806.3.1934_17.peg | -
NADH10: NADH dehydrogenase (menaquinone-8 & 0 protons) | proton + Menaquinone 8 + Nicotinamide adenine dinucleotide - reduced -> Menaquinol 8 + Nicotinamide adenine dinucleotide | cytosol | 1.6.5.3 | QOR44_RS08480 or SAG0048_RS112010 or SAG0048_RS114115 or SAG0048_RS114825 or QOR44_RS02615 | -
NADH7: NADH dehydrogenase (menaquinone-8 & 2 protons) | 3 proton [cytosol] + Menaquinone 8 [cytosol] + Nicotinamide adenine dinucleotide - reduced [cytosol] -> 2 proton [extracellular space] + Menaquinol 8 [cytosol] + Nicotinamide adenine dinucleotide [cytosol] | several | 1.6.5.3 | WP_000137253.1 or nox | -
bio1 | 0.0079397 10-Formyltetrahydrofolate + 0.0079397 2-Demethylmenaquinone 8 + 0.0079397 5-Methyltetrahydrofolate + 0.0079397 acyl carrier protein + 0.0018061 Peptidoglycan polymer (n subunits) + 0.0079397 Adenosylcobalamin + 0.0018061 Anteisoheptadecanoyllipoteichoic acid (n=24), linked, unsubstituted + 0.0018061 Anteisoheptadecanoyllipoteichoic acid (n=24), linked, N-acetyl-D-glucosamine + 0.0018061 Anteisoheptadecanoyllipoteichoic acid (n=24), linked, D-alanine substituted + 0.0018061 Anteisoheptadecanoyllipoteichoic acid (n=24), linked, glucose substituted + 0.26756 L-alanine + 0.0079397 S-Adenosyl-L-methionine + 0.1934 L-arginine + 0.14833 L-asparagine + 0.14833 L-aspartate + 41.2914 ATP + 0.0079397 calcium(2+) + 0.0079397 Chloride + 0.0085871 cardiolipin (tetraoctadecanoyl, n-C18:0) + 0.0085871 cardiolipin (14-methyl-hexadecanoyl, anteiso-C17) + 0.0085871 cardiolipin (15-methyl-hexadecanoyl, iso-C17) + 0.0079397 Coenzyme A + 0.0079397 Co2+ + 0.026124 CTP + 0.0079397 Cu2+ + 0.056954 L-cysteine + 0.01739 dATP + 0.0094877 dCTP + 0.0094877 dGTP + DNA replication + 0.01739 dTTP + 0.0079397 Flavin adenine dinucleotide oxidized + 0.0079397 Fe2+ + 0.0079397 Fe3+ + 0.261 L-glutamine + 0.261 L-glutamate + 0.40933 Glycine + 0.0018061 glycerol teichoic acid (n=45), linked, unsubstituted + 0.0018061 glycerol teichoic acid (n=45), linked, D-ala substituted + 0.0018061 glycerol teichoic acid (n=45), linked, glucose substituted + 0.0079397 Reduced glutathione + 0.042403 GTP + 41.257 proton + 0.081948 L-histidine + 0.0018061 Isoheptadecanoyllipoteichoic acid (n=24), linked, unsubstituted + 0.0018061 Isoheptadecanoyllipoteichoic acid (n=24), linked, N-acetyl-D-glucosamine + 0.0018061 Isoheptadecanoyllipoteichoic acid (n=24), linked, D-alanine substituted + 0.0018061 Isoheptadecanoyllipoteichoic acid (n=24), linked, glucose substituted + 0.27043 L-isoleucine + 0.0079397 potassium + 0.34746 L-leucine + 0.3237 L-lysine + 0.1135 L-methionine + 0.0079397 magnesium + 0.0079397 Mn2+ + 0.0079397 Menaquinone 8 + 0.0079397 Nicotinamide adenine dinucleotide + 0.0079397 Nicotinamide adenine dinucleotide phosphate + 0.0085871 phosphatidylethanolamine (dioctadecanoyl, n-C18:0) + 0.0085871 Phosphatidylethanolamine (14-methyl-hexadecanoyl, anteiso-C17) + 0.0085871 Phosphatidylethanolamine (15-methyl-hexadecanoyl, iso-C17) + 0.0085871 Phosphatidylglycerol (dioctadecanoyl, n-C18:0) + 0.0085871 Phosphatidylglycerol (14-methyl-hexadecanoyl, anteiso-C17) + 0.0085871 Phosphatidylglycerol (15-methyl-hexadecanoyl, iso-C17) + 0.17619 L-phenylalanine + 0.0079397 Protoheme + 0.16103 L-proline + Protein biosynthesis + 0.0079397 Putrescine + 0.0079397 Pyridoxal 5-phosphate + 0.0079397 Ubiquinone-8 + 0.0079397 Riboflavin + RNA transcription + 0.21675 L-serine + 0.0079397 Siroheme + 0.0079397 sulfate + 0.0079397 Spermidine + 0.0018061 Stearoyllipoteichoic acid (n=24), linked, unsubstituted + 0.0018061 Stearoyllipoteichoic acid (n=24), linked, N-acetyl-D-glucosamine + 0.0018061 Stearoyllipoteichoic acid (n=24), linked, D-alanine substituted + 0.0018061 Stearoyllipoteichoic acid (n=24), linked, glucose substituted + 0.0018061 minor teichoic acid (acetylgalactosamine glucose phosphate, n=30) + 0.0079397 5,6,7,8-Tetrahydrofolate + 0.0079397 Thiamine diphosphate + 0.18684 L-threonine + 0.054496 L-tryptophan + 0.11104 L-tyrosine + 0.0018061 Undecaprenyl diphosphate + 0.028225 UTP + 0.30772 L-valine + 0.0079397 Zinc -> 0.0072242 Peptidoglycan polymer (n-1 subunits) + 41.257 ADP + 0.0079397 apoprotein + Produced biomass + 0.0079397 Cobinamide + 0.0079397 5,6-Dimethylbenzimidazole + 45.354 Water + 41.2491 hydrogenphosphate + 0.1849 Diphosphate | cytosol | - | - | -